One subsystem of Vibrio_vulnificus_YJ016_SEED_model (yw595/SEED), a genome-scale metabolic model of Vibrio vulnificus YJ016: 9 reactions and 7 genes.

1. Chorismate pyruvate-lyase (amino-accepting), EC 4.1.3.27
   L-Glutamine + Chorismate → Pyruvate + L-Glutamate + H+ + Anthranilate  (cytosol)
   Genes: peg.1288 and peg.1289

2. N-(5-Phospho-D-ribosyl)anthranilate:pyrophosphate, EC 2.4.2.18
   Anthranilate + PRPP → PPi + N-5-phosphoribosyl-anthranilate  (cytosol)
   Genes: peg.5309

3. N-(5-Phospho-beta-D-ribosyl)anthranilate ketol-isomerase, EC 5.3.1.24
   N-5-phosphoribosyl-anthranilate ⇌ 1-(2-carboxyphenylamino)-1-deoxyribulose 5-phosphate  (cytosol)
   Genes: peg.1286

4. 1-(2-Carboxyphenylamino)-1-deoxy-D-ribulose-5-phosphate, EC 4.1.1.48
   H+ + 1-(2-carboxyphenylamino)-1-deoxyribulose 5-phosphate → H2O + CO2 + Indoleglycerol phosphate  (cytosol)
   Genes: peg.1286

5. (1S,2R)-1-C-(indol-3-yl)glycerol 3-phosphate, EC 4.2.1.20
   Indoleglycerol phosphate ⇌ Glyceraldehyde3-phosphate + indol  (cytosol)
   Genes: peg.1284 and peg.1285

6. L-Serine hydro-lyase (adding indoleglycerol-phosphate), EC 4.2.1.20
   L-Serine + Indoleglycerol phosphate ⇌ H2O + L-Tryptophan + Glyceraldehyde3-phosphate  (cytosol)
   Genes: peg.1284 and peg.1285

7. L-Serine hydro-lyase (adding indoleglycerol-phosphate), EC 4.2.1.122, 4.2.1.20
   L-Serine + indol ⇌ H2O + L-Tryptophan  (cytosol)
   Genes: peg.1284 and peg.1285

8. N-(5'-Phospho-D-ribosylformimino)-5-amino-1-, EC 5.3.1.16
   phosphoribosylformiminoaicar-phosphate ⇌ phosphoribulosylformimino-AICAR-phosphate  (cytosol)
   Genes: peg.1423

9. Chorismate pyruvate-lyase (amino-accepting), EC 4.1.3.27
   NH3 + Chorismate → H2O + Pyruvate + H+ + Anthranilate  (cytosol)
   Genes: peg.1288 and peg.1289

Subsystem: Tryptophan synthesis